One subsystem of ecoli_k12-draft (kshitijtandon/fisabio-gapseq-workshop), a genome-scale metabolic model of an organism or community that the file does not name: 57 reactions and 10 genes.

1. Dodecanoyl-[acyl-carrier protein]:malonyl-CoA C-acyltransferase(decarboxylating, oxoacyl- and enoyl-reducing), EC 1.3.1.9
   H+ + NADH + (2E)-Dodecenoyl-[acp] → NAD + Dodecanoyl-ACP  (cytosol)
   Genes: NP_414579.4 or NP_416216.5 or NP_416319.1 or NP_415804.1

2. dodecanoyl-[acyl-carrier-protein]:malonyl-[acyl-carrier-protein] C-acyltransferase (decarboxylating), EC 2.3.1.180
   H+ + Dodecanoyl-ACP + Malonyl-acyl-carrierprotein- → CO2 + 3-oxotetradecanoyl-acp + ACP  (cytosol)
   Genes: NP_414579.4 or NP_416216.5 or NP_416319.1 or NP_415609.1 or NP_415613.1 or NP_416826.1

3. (3R)-3-Hydroxytetradecanoyl-[acyl-carrier-protein]:NADP+ oxidoreductase, EC 1.1.1.100
   NADP + HMA ⇌ H+ + NADPH + 3-oxotetradecanoyl-acp  (cytosol)
   Genes: NP_414579.4 or NP_416216.5 or NP_416319.1 or NP_415611.1

4. (3R)-3-Hydroxybutanoyl-[acyl-carrier-protein] hydro-lyase, EC 4.2.1.59, 4.2.1.58, 4.2.1.60, 4.2.1.61
   (R)-3-Hydroxybutanoyl-[acyl-carrier protein] → H2O + But-2-enoyl-[acyl-carrier protein]  (cytosol)
   Genes: NP_414722.1 or NP_415474.1

5. Butyryl-[acyl-carrier protein]:malonyl-CoA C-acyltransferase(decarboxylating, oxoacyl- and enoyl-reducing), EC 1.3.1.9
   H+ + NADH + But-2-enoyl-[acyl-carrier protein] → NAD + Butyryl-ACP  (cytosol)
   Genes: NP_414579.4 or NP_416216.5 or NP_416319.1 or NP_415804.1

6. butyryl-[acyl-carrier protein]:malonyl-[acyl-carrier-protein] C-acyltransferase (decarboxylating), EC 2.3.1.180
   H+ + Butyryl-ACP + Malonyl-acyl-carrierprotein- → CO2 + 3-Oxohexanoyl-[acp] + ACP  (cytosol)
   Genes: NP_414579.4 or NP_416216.5 or NP_416319.1 or NP_415609.1 or NP_415613.1 or NP_416826.1

7. (3R)-3-Hydroxyhexanoyl-[acyl-carrier-protein]:NADP+ oxidoreductase, EC 1.1.1.100
   NADP + D-3-Hydroxyhexanoyl-[acp] ⇌ H+ + NADPH + 3-Oxohexanoyl-[acp]  (cytosol)
   Genes: NP_414579.4 or NP_416216.5 or NP_416319.1 or NP_415611.1

8. 3-hydroxyacyl-[acyl-carrier-protein] dehydratase (n-C4:0), EC 4.2.1.59, 4.2.1.58, 4.2.1.60, 4.2.1.61
   (R)-3-Hydroxyacyl-[acyl-carrier protein] ⇌ H2O + But-2-enoyl-[acyl-carrier protein]  (cytosol)
   Genes: NP_414722.1 or NP_415474.1

9. (3R)-3-Hydroxybutanoyl-[acyl-carrier-protein] hydro-lyase, EC 4.2.1.59, 4.2.1.58, 4.2.1.60, 4.2.1.61
   D-3-Hydroxyhexanoyl-[acp] ⇌ H2O + (2E)-Hexenoyl-[acp]  (cytosol)
   Genes: NP_414579.4 or NP_416216.5 or NP_416319.1 or NP_414722.1 or NP_415474.1

10. Hexanoyl-[acyl-carrier protein]:malonyl-CoA C-acyltransferase(decarboxylating, oxoacyl- and enoyl-reducing), EC 1.3.1.9
   H+ + NADH + (2E)-Hexenoyl-[acp] → NAD + Hexanoyl-ACP  (cytosol)
   Genes: NP_414579.4 or NP_416216.5 or NP_416319.1 or NP_415804.1

11. hexanoyl-[acyl-carrier protein]:malonyl-[acyl-carrier-protein] C-acyltransferase (decarboxylating), EC 2.3.1.180
   H+ + Hexanoyl-ACP + Malonyl-acyl-carrierprotein- → CO2 + 3-oxooctanoyl-acp + ACP  (cytosol)
   Genes: NP_414579.4 or NP_416216.5 or NP_416319.1 or NP_415609.1 or NP_415613.1 or NP_416826.1

12. (3R)-3-Hydroxyoctanoyl-[acyl-carrier-protein]:NADP+ oxidoreductase, EC 1.1.1.100
   NADP + (R)-3-Hydroxyoctanoyl-[acyl-carrier protein] ⇌ H+ + NADPH + 3-oxooctanoyl-acp  (cytosol)
   Genes: NP_414579.4 or NP_416216.5 or NP_416319.1 or NP_415611.1

13. (3R)-3-Hydroxypalmitoyl-[acyl-carrier-protein] hydro-lyase, EC 4.2.1.59, 4.2.1.58, 4.2.1.60, 4.2.1.61
   R-3-hydroxypalmitoyl-acyl-carrierprotein- ⇌ H2O + (2E)-Hexadecenoyl-[acp]  (cytosol)
   Genes: NP_414579.4 or NP_416216.5 or NP_416319.1 or NP_414722.1 or NP_415474.1

14. Hexadecanoyl-[acyl-carrier protein]:malonyl-CoA C-acyltransferase(decarboxylating, oxoacyl- and enoyl-reducing), EC 1.3.1.9
   H+ + NADH + (2E)-Hexadecenoyl-[acp] → NAD + hexadecanoyl-acp  (cytosol)
   Genes: NP_414579.4 or NP_416216.5 or NP_416319.1 or NP_415804.1

15. trans hexadecenoyl-[acp] reductase, EC 1.3.1.9
   H+ + NADH + (2E)-Hexadecenoyl-[acp] → NAD + Palmitoyl-ACP  (cytosol)
   Genes: NP_415804.1

16. 3-oxoacyl-[acyl-carrier-protein] synthase (n-C18:0), EC 2.3.1.41
   H+ + Malonyl-acyl-carrierprotein- + Palmitoyl-ACP → CO2 + ACP + 3-Oxooctadecanoyl-[acyl-carrier protein]  (cytosol)
   Genes: NP_415613.1 or NP_416826.1

17. 3-oxoacyl-[acyl-carrier-protein] reductase (n-C18:0), EC 1.1.1.100
   H+ + NADPH + 3-Oxooctadecanoyl-[acyl-carrier protein] ⇌ NADP + R-3-Hydroxyoctadecanoyl-acyl-carrierprotein-  (cytosol)
   Genes: NP_415611.1

18. 3-hydroxyacyl-[acyl-carrier-protein] dehydratase (n-C18:0), EC 4.2.1.59, 4.2.1.58, 4.2.1.60, 4.2.1.61
   R-3-Hydroxyoctadecanoyl-acyl-carrierprotein- → H2O + trans-octadec-2-enoyl-[acyl-carrier protein]  (cytosol)
   Genes: NP_414722.1 or NP_415474.1

19. (3R)-3-Hydroxybutanoyl-[acyl-carrier-protein] hydro-lyase, EC 4.2.1.59, 4.2.1.58, 4.2.1.60, 4.2.1.61
   (R)-3-Hydroxyoctanoyl-[acyl-carrier protein] → H2O + (2E)-Octenoyl-[acp]  (cytosol)
   Genes: NP_414579.4 or NP_416216.5 or NP_416319.1 or NP_414722.1 or NP_415474.1

20. Octanoyl-[acyl-carrier protein]:malonyl-CoA C-acyltransferase(decarboxylating, oxoacyl- and enoyl-reducing), EC 1.3.1.9
   H+ + NADH + (2E)-Octenoyl-[acp] → NAD + Octanoyl-ACP  (cytosol)
   Genes: NP_414579.4 or NP_416216.5 or NP_416319.1 or NP_415804.1

21. Octanoyl-[acyl-carrier protein]:malonyl-[acyl-carrier-protein] C-acyltransferase (decarboxylating), EC 2.3.1.180
   H+ + Octanoyl-ACP + Malonyl-acyl-carrierprotein- → CO2 + 3-oxodecanoyl-acp + ACP  (cytosol)
   Genes: NP_414579.4 or NP_416216.5 or NP_416319.1 or NP_415609.1 or NP_415613.1 or NP_416826.1

22. (3R)-3-Hydroxydecanoyl-[acyl-carrier-protein]:NADP+ oxidoreductase, EC 1.1.1.100
   H+ + NADPH + 3-oxodecanoyl-acp → NADP + (R)-3-Hydroxydecanoyl-[acyl-carrier protein]  (cytosol)
   Genes: NP_414579.4 or NP_416216.5 or NP_416319.1 or NP_415611.1

23. (3R)-3-Hydroxybutanoyl-[acyl-carrier-protein] hydro-lyase, EC 4.2.1.59, 4.2.1.58, 4.2.1.60, 4.2.1.61
   (R)-3-Hydroxydecanoyl-[acyl-carrier protein] ⇌ H2O + (2E)-Decenoyl-[acp]  (cytosol)
   Genes: NP_414579.4 or NP_416216.5 or NP_416319.1 or NP_414722.1 or NP_415474.1

24. Decanoyl-[acyl-carrier protein]:malonyl-CoA C-acyltransferase(decarboxylating, oxoacyl- and enoyl-reducing), EC 1.3.1.9
   H+ + NADH + (2E)-Decenoyl-[acp] → NAD + Decanoyl-ACP  (cytosol)
   Genes: NP_414579.4 or NP_416216.5 or NP_416319.1 or NP_415804.1

25. Decanoyl-[acyl-carrier protein]:malonyl-[acyl-carrier-protein] C-acyltransferase (decarboxylating), EC 2.3.1.180
   H+ + Decanoyl-ACP + Malonyl-acyl-carrierprotein- → CO2 + 3-oxododecanoyl-acp + ACP  (cytosol)
   Genes: NP_414579.4 or NP_416216.5 or NP_416319.1 or NP_415609.1 or NP_415613.1 or NP_416826.1

26. (3R)-3-Hydroxydodecanoyl-[acyl-carrier-protein]:NADP+ oxidoreductase, EC 1.1.1.100
   NADP + D-3-Hydroxydodecanoyl-[acp] ⇌ H+ + NADPH + 3-oxododecanoyl-acp  (cytosol)
   Genes: NP_414579.4 or NP_416216.5 or NP_416319.1 or NP_415611.1

27. (3R)-3-Hydroxypalmitoyl-[acyl-carrier-protein] hydro-lyase, EC 4.2.1.59, 4.2.1.58, 4.2.1.60, 4.2.1.61
   HMA ⇌ H2O + (2E)-Tetradecenoyl-[acp]  (cytosol)
   Genes: NP_414579.4 or NP_416216.5 or NP_416319.1 or NP_414722.1 or NP_415474.1

28. Tetradecanoyl-[acyl-carrier protein]:malonyl-CoA C-acyltransferase(decarboxylating, oxoacyl- and enoyl-reducing), EC 1.3.1.9
   H+ + NADH + (2E)-Tetradecenoyl-[acp] → NAD + Myristoyl-ACP  (cytosol)
   Genes: NP_414579.4 or NP_416216.5 or NP_416319.1 or NP_415804.1

29. Tetradecanoyl-[acyl-carrier protein]:malonyl-[acyl-carrier-protein] C-acyltransferase (decarboxylating), EC 2.3.1.180
   H+ + Myristoyl-ACP + Malonyl-acyl-carrierprotein- → CO2 + 3-oxohexadecanoyl-acp + ACP  (cytosol)
   Genes: NP_414579.4 or NP_416216.5 or NP_416319.1 or NP_415609.1 or NP_415613.1 or NP_416826.1

30. (3R)-3-Hydroxypalmitoyl-[acyl-carrier-protein]:NADP+ oxidoreductase, EC 1.1.1.100
   NADP + R-3-hydroxypalmitoyl-acyl-carrierprotein- ⇌ H+ + NADPH + 3-oxohexadecanoyl-acp  (cytosol)
   Genes: NP_414579.4 or NP_416216.5 or NP_416319.1 or NP_415611.1

31. (3R)-3-Hydroxybutanoyl-[acyl-carrier protein]:NADP+ oxidoreductase, EC 1.1.1.100
   NADP + (R)-3-Hydroxybutanoyl-[acyl-carrier protein] ⇌ H+ + NADPH + Acetoacetyl-ACP  (cytosol)
   Genes: NP_414579.4 or NP_416216.5 or NP_416319.1 or NP_415611.1

32. acyl-[acyl-carrier-protein]:NAD+ oxidoreductase, EC 1.3.1.9
   H+ + NADH + trans-2,3-Dehydroacyl-[acyl-carrier protein] → NAD + Acyl-[acyl-carrier protein]  (cytosol)
   Genes: NP_415804.1

33. (3R)-3-Hydroxypalmitoyl-[acyl-carrier protein] hydro-lyase, EC 4.2.1.59, 4.2.1.58, 4.2.1.60, 4.2.1.61
   R-3-hydroxypalmitoyl-acyl-carrierprotein- ⇌ H2O + 2-Hexadecenoyl-[acyl-carrier protein]  (cytosol)
   Genes: NP_414722.1 or NP_415474.1

34. rxn07579, EC 1.3.1.9
   H+ + NADH + (2E)-Octadecenoyl-[acp] → NAD + Stearoyl-[acyl-carrier protein]  (cytosol)
   Genes: NP_415804.1

35. 3-oxoacyl-[acyl-carrier-protein] synthase (n-C12:1), EC 2.3.1.41
   H+ + Malonyl-acyl-carrierprotein- + cis-dec-3-enoyl-[acyl-carrier protein] → CO2 + ACP + 3-oxo-cis-dodec-5-enoyl-[acyl-carrier protein]  (cytosol)
   Genes: NP_415613.1 or NP_416826.1

36. 3-oxoacyl-[acyl-carrier-protein] reductase (n-C12:1), EC 1.1.1.100
   H+ + NADPH + 3-oxo-cis-dodec-5-enoyl-[acyl-carrier protein] ⇌ NADP + (R)-3-hydroxy-cis-dodec-5-enoyl-[acyl-carrier protein]  (cytosol)
   Genes: NP_415611.1

37. 3-hydroxyacyl-[acyl-carrier-protein] dehydratase (n-C12:1), EC 4.2.1.59, 4.2.1.58, 4.2.1.60, 4.2.1.61
   (R)-3-hydroxy-cis-dodec-5-enoyl-[acyl-carrier protein] → H2O + trans-3-cis-5-dodecenoyl-[acyl-carrier protein]  (cytosol)
   Genes: NP_414722.1 or NP_415474.1

38. enoyl-[acyl-carrier-protein] reductase (NADH) (n-C12:1), EC 1.3.1.9
   H+ + NADH + trans-3-cis-5-dodecenoyl-[acyl-carrier protein] ⇌ NAD + cis-dodec-5-enoyl-[acyl-carrier protein]  (cytosol)
   Genes: NP_415804.1

39. 3-oxoacyl-[acyl-carrier-protein] synthase (n-C14:1), EC 2.3.1.41
   H+ + Malonyl-acyl-carrierprotein- + cis-dodec-5-enoyl-[acyl-carrier protein] → CO2 + ACP + 3-oxo-cis-myristol-7-eoyl-[acyl-carrier protein]  (cytosol)
   Genes: NP_415613.1 or NP_416826.1

40. 3-oxoacyl-[acyl-carrier-protein] reductase (n-C14:1), EC 1.1.1.100
   H+ + NADPH + 3-oxo-cis-myristol-7-eoyl-[acyl-carrier protein] ⇌ NADP + (R)-3-hydroxy-cis-myristol-7-eoyl-[acyl-carrier protein]  (cytosol)
   Genes: NP_415611.1

41. 3-hydroxyacyl-[acyl-carrier-protein] dehydratase (n-C14:1), EC 4.2.1.59, 4.2.1.58, 4.2.1.60, 4.2.1.61
   (R)-3-hydroxy-cis-myristol-7-eoyl-[acyl-carrier protein] → H2O + trans-3-cis-7-myristoleoyl-[acyl-carrier protein]  (cytosol)
   Genes: NP_414722.1 or NP_415474.1

42. enoyl-[acyl-carrier-protein] reductase (NADH) (n-C14:1), EC 1.3.1.9
   H+ + NADH + trans-3-cis-7-myristoleoyl-[acyl-carrier protein] ⇌ NAD + Tetradecenoyl-ACP  (cytosol)
   Genes: NP_415804.1

43. 3-oxoacyl-[acyl-carrier-protein] synthase (n-C16:1), EC 2.3.1.41
   H+ + Malonyl-acyl-carrierprotein- + Tetradecenoyl-ACP → CO2 + ACP + 3-oxo-cis-palm-9-eoyl-[acyl-carrier protein]  (cytosol)
   Genes: NP_415613.1 or NP_416826.1

44. 3-oxoacyl-[acyl-carrier-protein] reductase (n-C16:1), EC 1.1.1.100
   H+ + NADPH + 3-oxo-cis-palm-9-eoyl-[acyl-carrier protein] ⇌ NADP + (R)-3-hydroxy-cis-palm-9-eoyl-[acyl-carrier protein]  (cytosol)
   Genes: NP_415611.1

45. 3-hydroxyacyl-[acyl-carrier-protein] dehydratase (n-C16:1), EC 4.2.1.59, 4.2.1.58, 4.2.1.60, 4.2.1.61
   (R)-3-hydroxy-cis-palm-9-eoyl-[acyl-carrier protein] → H2O + trans-3-cis-9-palmitoleoyl-[acyl-carrier protein]  (cytosol)
   Genes: NP_414722.1 or NP_415474.1

46. enoyl-[acyl-carrier-protein] reductase (NADH) (n-C16:1), EC 1.3.1.9
   H+ + NADH + trans-3-cis-9-palmitoleoyl-[acyl-carrier protein] ⇌ NAD + Hexadecenoyl-ACP  (cytosol)
   Genes: NP_415804.1

47. 3-oxoacyl-[acyl-carrier-protein] synthase (n-C18:1), EC 2.3.1.41
   H+ + Malonyl-acyl-carrierprotein- + Hexadecenoyl-ACP → CO2 + ACP + 3-oxo-cis-vacc-11-enoyl-[acyl-carrier protein]  (cytosol)
   Genes: NP_415613.1 or NP_416826.1

48. 3-oxoacyl-[acyl-carrier-protein] reductase (n-C18:1), EC 1.1.1.100
   H+ + NADPH + 3-oxo-cis-vacc-11-enoyl-[acyl-carrier protein] ⇌ NADP + (R)-3-hydroxy-cis-vacc-11-enoyl-[acyl-carrier protein]  (cytosol)
   Genes: NP_415611.1

49. 3-hydroxyacyl-[acyl-carrier-protein] dehydratase (n-C18:1), EC 4.2.1.59, 4.2.1.58, 4.2.1.60, 4.2.1.61
   (R)-3-hydroxy-cis-vacc-11-enoyl-[acyl-carrier protein] → H2O + trans-3-cis-11-vacceoyl-[acyl-carrier protein]  (cytosol)
   Genes: NP_414722.1 or NP_415474.1

50. enoyl-[acyl-carrier-protein] reductase (NADH) (n-C18:1), EC 1.3.1.9
   H+ + NADH + trans-3-cis-11-vacceoyl-[acyl-carrier protein] ⇌ NAD + Octadecenoyl-ACP  (cytosol)
   Genes: NP_415804.1

51. b-ketoacyl synthetase (Iso-C14:0), EC 2.3.1.41
   12 H+ + 8 NADPH + 4 Malonyl-acyl-carrierprotein- + Iso-C6:0 ACP → 4 H2O + 4 CO2 + 8 NADP + 4 ACP + Iso-C14:0 ACP  (cytosol)
   Genes: NP_415613.1 or NP_416826.1

52. b-ketoacyl synthetase (Iso-C15:0), EC 2.3.1.41
   12 H+ + 8 NADPH + 4 Malonyl-acyl-carrierprotein- + Iso-C7:0 ACP → 4 H2O + 4 CO2 + 8 NADP + 4 ACP + iso-C15:0 ACP  (cytosol)
   Genes: NP_415613.1 or NP_416826.1

53. b-ketoacyl synthetase (C15:0), EC 2.3.1.41
   15 H+ + 10 NADPH + 5 Malonyl-acyl-carrierprotein- + Fatty Acid (n-C5:0 ACP) → 5 H2O + 5 CO2 + 10 NADP + 5 ACP + pentadecanoyl-ACP (n-C15:0ACP)  (cytosol)
   Genes: NP_415613.1 or NP_416826.1

54. b-ketoacyl synthetase (Iso-C16:0), EC 2.3.1.41
   15 H+ + 10 NADPH + 5 Malonyl-acyl-carrierprotein- + Iso-C6:0 ACP → 5 H2O + 5 CO2 + 10 NADP + 5 ACP + Iso-C16:0 ACP  (cytosol)
   Genes: NP_415613.1 or NP_416826.1

55. b-ketoacyl synthetase (C17:0), EC 2.3.1.41
   18 H+ + 12 NADPH + 6 Malonyl-acyl-carrierprotein- + Fatty Acid (n-C5:0 ACP) → 6 H2O + 6 CO2 + 12 NADP + 6 ACP + heptadecanoyl-ACP (n-C17:0ACP)  (cytosol)
   Genes: NP_415613.1 or NP_416826.1

56. MALONYL-ACPDECARBOX-RXN, EC 2.3.1.41
   H+ + Malonyl-acyl-carrierprotein- → CO2 + Acetyl-ACP  (cytosol)
   Genes: NP_415613.1 or NP_416826.1

57. Acyl-[acyl-carrier-protein]:malonyl-[acyl-carrier-protein] C-acyltransferase (decarboxylating), EC 2.3.1.180
   H+ + Malonyl-acyl-carrierprotein- + Acetyl-ACP → CO2 + Acetoacetyl-ACP + ACP  (cytosol)
   Genes: NP_414579.4 or NP_416216.5 or NP_416319.1 or NP_415609.1 or NP_415613.1 or NP_416826.1

Genes: NP_414579.4, NP_416216.5, NP_416319.1, NP_415804.1, NP_414722.1, NP_415474.1, NP_415611.1, NP_415609.1, NP_415613.1, NP_416826.1

Subsystem: (5Z)-dodecenoate biosynthesis I